# Biosynthesis of secondary metabolites - Stenotrophomonas geniculata (part 1 of 3)
KEGG pathway sgen01110
Organism: Stenotrophomonas geniculata (Prokaryotes > Bacteria > other Gammaproteobacteria > Stenotrophomonas)
The steps and any description are KEGG's general ones. This genome's genes are matched to them by orthology.
Class: Pathway map

[Valine/isoleucine biosynthesis, pyruvate => valine / 2-oxobutanoate => isoleucine (module M00019, complete in this genome)]
1. Pyruvate <=> (S)-2-Acetolactate. (S)-2-Acetolactate + CO2 <=> 2 Pyruvate (R00226, EC 2.2.1.6). Catalysed by acetolactate synthase I/II/III large subunit: RKE57_09695, ilvG (RKE57_17360); acetolactate synthase II small subunit: RKE57_17365.
2. (S)-2-Acetolactate <=> 3-Hydroxy-3-methyl-2-oxobutanoic acid (R05071, EC 1.1.1.86). Catalysed by ketol-acid reductoisomerase: ilvC (RKE57_17355).
3. 3-Hydroxy-3-methyl-2-oxobutanoic acid <=> (R)-2,3-Dihydroxy-3-methylbutanoate. (R)-2,3-Dihydroxy-3-methylbutanoate + NADP+ <=> 3-Hydroxy-3-methyl-2-oxobutanoic acid + NADPH + H+ (R04440, EC 1.1.1.86). Catalysed by ketol-acid reductoisomerase: ilvC.
  Alternative to steps 2-3: (S)-2-Acetolactate => (R)-2,3-Dihydroxy-3-methylbutanoate. (R)-2,3-Dihydroxy-3-methylbutanoate + NADP+ <=> (S)-2-Acetolactate + NADPH + H+ (R04439, EC 1.1.1.86). Catalysed by ketol-acid reductoisomerase: ilvC.
4. (R)-2,3-Dihydroxy-3-methylbutanoate <=> 3-Methyl-2-oxobutanoic acid. (R)-2,3-Dihydroxy-3-methylbutanoate <=> 3-Methyl-2-oxobutanoic acid + H2O (R04441, EC 4.2.1.9). Catalysed by dihydroxy-acid dehydratase: ilvD (RKE57_20095).
5. 3-Methyl-2-oxobutanoic acid <=> L-Valine. L-Valine + 2-Oxoglutarate <=> 3-Methyl-2-oxobutanoic acid + L-Glutamate (R01214, EC 2.6.1.42). Catalysed by branched-chain amino acid aminotransferase: RKE57_03435.
6. New starting compound: 2-Oxobutanoate <=> (S)-2-Aceto-2-hydroxybutanoate. Pyruvate + 2-Oxobutanoate <=> (S)-2-Aceto-2-hydroxybutanoate + CO2 (R08648, EC 2.2.1.6). Catalysed by acetolactate synthase I/II/III large subunit: RKE57_09695, ilvG; acetolactate synthase II small subunit: RKE57_17365.
7. (S)-2-Aceto-2-hydroxybutanoate <=> (R)-3-Hydroxy-3-methyl-2-oxopentanoate (R05069, EC 1.1.1.86). Catalysed by ketol-acid reductoisomerase: ilvC.
8. (R)-3-Hydroxy-3-methyl-2-oxopentanoate <=> (R)-2,3-Dihydroxy-3-methylpentanoate. (R)-2,3-Dihydroxy-3-methylpentanoate + NADP+ <=> (R)-3-Hydroxy-3-methyl-2-oxopentanoate + NADPH + H+ (R05068, EC 1.1.1.86). Catalysed by ketol-acid reductoisomerase: ilvC.
9. (R)-2,3-Dihydroxy-3-methylpentanoate <=> (S)-3-Methyl-2-oxopentanoic acid. (R)-2,3-Dihydroxy-3-methylpentanoate <=> (S)-3-Methyl-2-oxopentanoic acid + H2O (R05070, EC 4.2.1.9). Catalysed by dihydroxy-acid dehydratase: ilvD.
10. (S)-3-Methyl-2-oxopentanoic acid <=> L-Isoleucine. L-Isoleucine + 2-Oxoglutarate <=> (S)-3-Methyl-2-oxopentanoic acid + L-Glutamate (R02199, EC 2.6.1.42). Catalysed by branched-chain amino acid aminotransferase: RKE57_03435.

[Histidine biosynthesis, PRPP => histidine (module M00026, complete in this genome)]
1. 5-Phospho-alpha-D-ribose 1-diphosphate <=> 1-(5-Phospho-D-ribosyl)-ATP. 1-(5-Phospho-D-ribosyl)-ATP + Diphosphate <=> ATP + 5-Phospho-alpha-D-ribose 1-diphosphate (R01071, EC 2.4.2.17). Catalysed by ATP phosphoribosyltransferase: hisG (RKE57_09345).
2. 1-(5-Phospho-D-ribosyl)-ATP <=> Phosphoribosyl-AMP. 1-(5-Phospho-D-ribosyl)-ATP + H2O <=> Phosphoribosyl-AMP + Diphosphate (R04035, EC 3.6.1.31). Catalysed by phosphoribosyl-AMP cyclohydrolase / phosphoribosyl-ATP pyrophosphohydrolase: hisIE (RKE57_09380).
3. Phosphoribosyl-AMP <=> 5-(5-Phospho-D-ribosylaminoformimino)-1-(5-phosphoribosyl)-imidazole-4-carboxamide. Phosphoribosyl-AMP + H2O <=> 5-(5-Phospho-D-ribosylaminoformimino)-1-(5-phosphoribosyl)-imidazole-4-carboxamide (R04037, EC 3.5.4.19). Catalysed by phosphoribosyl-AMP cyclohydrolase / phosphoribosyl-ATP pyrophosphohydrolase: hisIE.
4. 5-(5-Phospho-D-ribosylaminoformimino)-1-(5-phosphoribosyl)-imidazole-4-carboxamide <=> N-(5'-Phospho-D-1'-ribulosylformimino)-5-amino-1-(5''-phospho-D-ribosyl)-4-imidazolecarboxamide (R04640, EC 5.3.1.16). Catalysed by phosphoribosylformimino-5-aminoimidazole carboxamide ribotide isomerase: hisA (RKE57_09370).
5. N-(5'-Phospho-D-1'-ribulosylformimino)-5-amino-1-(5''-phospho-D-ribosyl)-4-imidazolecarboxamide <=> D-erythro-1-(Imidazol-4-yl)glycerol 3-phosphate. N-(5'-Phospho-D-1'-ribulosylformimino)-5-amino-1-(5''-phospho-D-ribosyl)-4-imidazolecarboxamide + L-Glutamine <=> D-erythro-1-(Imidazol-4-yl)glycerol 3-phosphate + 1-(5'-Phosphoribosyl)-5-amino-4-imidazolecarboxamide + L-Glutamate (R04558, EC 4.3.2.10). Catalysed by imidazole glycerol-phosphate synthase subunit HisF: hisF (RKE57_09375); imidazole glycerol-phosphate synthase subunit HisH: hisH (RKE57_09365).
6. D-erythro-1-(Imidazol-4-yl)glycerol 3-phosphate <=> 3-(Imidazol-4-yl)-2-oxopropyl phosphate. D-erythro-1-(Imidazol-4-yl)glycerol 3-phosphate <=> 3-(Imidazol-4-yl)-2-oxopropyl phosphate + H2O (R03457, EC 4.2.1.19). Catalysed by imidazoleglycerol-phosphate dehydratase / histidinol-phosphatase: hisB (RKE57_09360).
7. 3-(Imidazol-4-yl)-2-oxopropyl phosphate <=> L-Histidinol phosphate. L-Histidinol phosphate + 2-Oxoglutarate <=> 3-(Imidazol-4-yl)-2-oxopropyl phosphate + L-Glutamate (R03243, EC 2.6.1.9). Catalysed by histidinol-phosphate aminotransferase: hisC (RKE57_09355), RKE57_13530.
8. L-Histidinol phosphate <=> L-Histidinol. L-Histidinol phosphate + H2O <=> L-Histidinol + Orthophosphate (R03013, EC 3.1.3.15). Catalysed by imidazoleglycerol-phosphate dehydratase / histidinol-phosphatase: hisB.
9. L-Histidinol <=> L-Histidinal. L-Histidinol + NAD+ <=> L-Histidinal + NADH + H+ (R03012, EC 1.1.1.23). Catalysed by histidinol dehydrogenase: hisD (RKE57_09350).
10. L-Histidinal <=> L-Histidine. L-Histidinal + H2O + NAD+ <=> L-Histidine + NADH + H+ (R01163, EC 1.1.1.23). Catalysed by histidinol dehydrogenase: hisD.

[Heme biosynthesis, plants and bacteria, glutamate => heme (module M00121, complete in this genome)]
1. L-Glutamate <=> L-Glutamyl-tRNA(Glu). tRNA(Glu) + L-Glutamate + ATP <=> L-Glutamyl-tRNA(Glu) + Diphosphate + AMP (R05578, EC 6.1.1.17). Catalysed by glutamyl-tRNA synthetase: gltX (RKE57_06460).
2. L-Glutamyl-tRNA(Glu) <=> (S)-4-Amino-5-oxopentanoate. L-Glutamyl-tRNA(Glu) + NADPH + H+ <=> (S)-4-Amino-5-oxopentanoate + tRNA(Glu) + NADP+ (R04109, EC 1.2.1.70). Catalysed by glutamyl-tRNA reductase: hemA (RKE57_03500).
3. (S)-4-Amino-5-oxopentanoate <=> 5-Aminolevulinate. 5-Aminolevulinate <=> (S)-4-Amino-5-oxopentanoate (R02272, EC 5.4.3.8). Catalysed by glutamate-1-semialdehyde 2,1-aminomutase: hemL (RKE57_17155).
4. 5-Aminolevulinate <=> Porphobilinogen. 2 5-Aminolevulinate <=> Porphobilinogen + 2 H2O (R00036, EC 4.2.1.24). Catalysed by porphobilinogen synthase: hemB (RKE57_20130).
5. Porphobilinogen <=> Hydroxymethylbilane. 4 Porphobilinogen + H2O <=> Hydroxymethylbilane + 4 Ammonia (R00084, EC 2.5.1.61). Catalysed by hydroxymethylbilane synthase: hemC (RKE57_18390).
6. Hydroxymethylbilane <=> Uroporphyrinogen III. Hydroxymethylbilane <=> Uroporphyrinogen III + H2O (R03165, EC 4.2.1.75). Catalysed by uroporphyrinogen-III synthase: RKE57_00450.
7. Uroporphyrinogen III <=> Coproporphyrinogen III. Uroporphyrinogen III <=> Coproporphyrinogen III + 4 CO2 (R03197, EC 4.1.1.37). Catalysed by uroporphyrinogen decarboxylase: hemE (RKE57_15795).
8. Coproporphyrinogen III <=> Protoporphyrinogen IX. Coproporphyrinogen III + Oxygen <=> Protoporphyrinogen IX + 2 CO2 + 2 H2O (R03220, EC 1.3.3.3). Catalysed by coproporphyrinogen III oxidase: hemF (RKE57_20545). Alternatively: Coproporphyrinogen III + 2 S-Adenosyl-L-methionine <=> Protoporphyrinogen IX + 2 CO2 + 2 L-Methionine + 2 5'-Deoxyadenosine (R06895, EC 1.3.98.3). Catalysed by oxygen-independent coproporphyrinogen III oxidase: hemN (RKE57_07670), RKE57_11885.
9. Protoporphyrinogen IX => Protoporphyrin. Protoporphyrinogen IX + 3 Acceptor <=> Protoporphyrin + 3 Reduced acceptor (R12605, EC 1.3.99.-). Catalysed by protoporphyrinogen IX oxidase: RKE57_06675.
10. Protoporphyrin <=> Heme. Protoporphyrin + Fe2+ <=> Heme + 2 H+ (R00310, EC 4.98.1.1). Catalysed by protoporphyrin/coproporphyrin ferrochelatase: hemH (RKE57_20825).

[Riboflavin biosynthesis, plants and bacteria, GTP => riboflavin/FMN/FAD (module M00125, complete in this genome)]
1. GTP <=> 2,5-Diamino-6-(5-phospho-D-ribosylamino)pyrimidin-4(3H)-one. GTP + 4 H2O <=> Formate + 2,5-Diamino-6-(5-phospho-D-ribosylamino)pyrimidin-4(3H)-one + 2 Orthophosphate (R00425, EC 3.5.4.25). Catalysed by GTP cyclohydrolase II: ribA (RKE57_18590); 3,4-dihydroxy 2-butanone 4-phosphate synthase / GTP cyclohydrolase II: ribB (RKE57_02745).
2. 2,5-Diamino-6-(5-phospho-D-ribosylamino)pyrimidin-4(3H)-one <=> 5-Amino-6-(5'-phosphoribosylamino)uracil. 2,5-Diamino-6-(5-phospho-D-ribosylamino)pyrimidin-4(3H)-one + H2O <=> 5-Amino-6-(5'-phosphoribosylamino)uracil + Ammonia (R03459, EC 3.5.4.26). Catalysed by diaminohydroxyphosphoribosylaminopyrimidine deaminase / 5-amino-6-(5-phosphoribosylamino)uracil reductase: ribD (RKE57_02725).
3. 5-Amino-6-(5'-phosphoribosylamino)uracil <=> 5-Amino-6-(5'-phospho-D-ribitylamino)uracil. 5-Amino-6-(5'-phospho-D-ribitylamino)uracil + NADP+ <=> 5-Amino-6-(5'-phosphoribosylamino)uracil + NADPH + H+ (R03458, EC 1.1.1.193). Catalysed by diaminohydroxyphosphoribosylaminopyrimidine deaminase / 5-amino-6-(5-phosphoribosylamino)uracil reductase: ribD.
4. 5-Amino-6-(5'-phospho-D-ribitylamino)uracil <=> 5-Amino-6-(1-D-ribitylamino)uracil. 5-Amino-6-(5'-phospho-D-ribitylamino)uracil + H2O <=> 5-Amino-6-(1-D-ribitylamino)uracil + Orthophosphate (R07280, EC 3.1.3.104). Catalysed by FMN hydrolase / 5-amino-6-(5-phospho-D-ribitylamino)uracil phosphatase: RKE57_01145.
5. New starting compound: D-Ribulose 5-phosphate <=> L-3,4-Dihydroxybutan-2-one 4-phosphate. D-Ribulose 5-phosphate <=> L-3,4-Dihydroxybutan-2-one 4-phosphate + Formate (R07281, EC 4.1.99.12). Catalysed by 3,4-dihydroxy 2-butanone 4-phosphate synthase / GTP cyclohydrolase II: ribB.
6. 5-Amino-6-(1-D-ribitylamino)uracil + L-3,4-Dihydroxybutan-2-one 4-phosphate <=> 6,7-Dimethyl-8-(D-ribityl)lumazine. 5-Amino-6-(1-D-ribitylamino)uracil + L-3,4-Dihydroxybutan-2-one 4-phosphate <=> 6,7-Dimethyl-8-(D-ribityl)lumazine + 2 H2O + Orthophosphate (R04457, EC 2.5.1.78). Catalysed by 6,7-dimethyl-8-ribityllumazine synthase: ribH (RKE57_02750).
7. 6,7-Dimethyl-8-(D-ribityl)lumazine <=> Riboflavin. 2 6,7-Dimethyl-8-(D-ribityl)lumazine <=> Riboflavin + 5-Amino-6-(1-D-ribitylamino)uracil (R00066, EC 2.5.1.9). Catalysed by riboflavin synthase: RKE57_02740.
8. Riboflavin <=> FMN. ATP + Riboflavin <=> ADP + FMN (R00549, EC 2.7.1.26). Catalysed by riboflavin kinase / FMN adenylyltransferase: RKE57_05595.
9. FMN <=> FAD. ATP + FMN <=> Diphosphate + FAD (R00161, EC 2.7.7.2). Catalysed by riboflavin kinase / FMN adenylyltransferase: RKE57_05595.

[Shikimate pathway, phosphoenolpyruvate + erythrose-4P => chorismate (module M00022, complete in this genome)]
1. Phosphoenolpyruvate + D-Erythrose 4-phosphate <=> 2-Dehydro-3-deoxy-D-arabino-heptonate 7-phosphate. Phosphoenolpyruvate + D-Erythrose 4-phosphate + H2O <=> 2-Dehydro-3-deoxy-D-arabino-heptonate 7-phosphate + Orthophosphate (R01826, EC 2.5.1.54). Catalysed by 3-deoxy-7-phosphoheptulonate synthase: RKE57_03790, RKE57_18755.
2. 2-Dehydro-3-deoxy-D-arabino-heptonate 7-phosphate <=> 3-Dehydroquinate. 2-Dehydro-3-deoxy-D-arabino-heptonate 7-phosphate <=> 3-Dehydroquinate + Orthophosphate (R03083, EC 4.2.3.4). Catalysed by 3-dehydroquinate synthase: aroB (RKE57_15785).
3. 3-Dehydroquinate <=> 3-Dehydroshikimate. 3-Dehydroquinate <=> 3-Dehydroshikimate + H2O (R03084, EC 4.2.1.10). Catalysed by 3-dehydroquinate dehydratase I: RKE57_00710; 3-dehydroquinate dehydratase II: aroQ (RKE57_18930).
4. 3-Dehydroshikimate <=> Shikimate. Shikimate + NADP+ <=> 3-Dehydroshikimate + NADPH + H+ (R02413, EC 1.1.1.25). Catalysed by shikimate dehydrogenase: aroE (RKE57_20115).
5. Shikimate <=> Shikimate 3-phosphate. ATP + Shikimate <=> ADP + Shikimate 3-phosphate (R02412, EC 2.7.1.71). Catalysed by shikimate kinase: RKE57_15780.
6. Shikimate 3-phosphate <=> 5-O-(1-Carboxyvinyl)-3-phosphoshikimate. Phosphoenolpyruvate + Shikimate 3-phosphate <=> Orthophosphate + 5-O-(1-Carboxyvinyl)-3-phosphoshikimate (R03460, EC 2.5.1.19). Catalysed by 3-phosphoshikimate 1-carboxyvinyltransferase: aroA (RKE57_13325).
7. 5-O-(1-Carboxyvinyl)-3-phosphoshikimate <=> Chorismate. 5-O-(1-Carboxyvinyl)-3-phosphoshikimate <=> Chorismate + Orthophosphate (R01714, EC 4.2.3.5). Catalysed by chorismate synthase: aroC (RKE57_14915).

[Tryptophan biosynthesis, chorismate => tryptophan (module M00023, complete in this genome)]
1. Chorismate <=> Anthranilate. Chorismate + Ammonia <=> Anthranilate + Pyruvate + H2O (R00985, EC 4.1.3.27). Catalysed by anthranilate synthase component I: trpE (RKE57_19310); anthranilate synthase component II: RKE57_19300. Alternatively: Chorismate + L-Glutamine <=> Anthranilate + Pyruvate + L-Glutamate (R00986, EC 4.1.3.27). Catalysed by anthranilate synthase component I: trpE; anthranilate synthase component II: RKE57_19300.
2. Anthranilate <=> N-(5-Phospho-D-ribosyl)anthranilate. N-(5-Phospho-D-ribosyl)anthranilate + Diphosphate <=> Anthranilate + 5-Phospho-alpha-D-ribose 1-diphosphate (R01073, EC 2.4.2.18). Catalysed by anthranilate phosphoribosyltransferase: trpD (RKE57_19295).
3. N-(5-Phospho-D-ribosyl)anthranilate <=> 1-(2-Carboxyphenylamino)-1-deoxy-D-ribulose 5-phosphate (R03509, EC 5.3.1.24). Catalysed by phosphoribosylanthranilate isomerase: RKE57_14885.
4. 1-(2-Carboxyphenylamino)-1-deoxy-D-ribulose 5-phosphate <=> Indoleglycerol phosphate. 1-(2-Carboxyphenylamino)-1-deoxy-D-ribulose 5-phosphate <=> Indoleglycerol phosphate + CO2 + H2O (R03508, EC 4.1.1.48). Catalysed by indole-3-glycerol phosphate synthase: trpC (RKE57_19290).
5. Indoleglycerol phosphate <=> L-Tryptophan. L-Serine + Indoleglycerol phosphate <=> L-Tryptophan + D-Glyceraldehyde 3-phosphate + H2O (R02722, EC 4.2.1.20). Catalysed by tryptophan synthase alpha chain: trpA (RKE57_14855); tryptophan synthase beta chain: trpB (RKE57_14865).

[Glyoxylate cycle (module M00012, complete in this genome)]
1. Acetyl-CoA + Oxaloacetate <=> Citrate. Citrate + CoA <=> Acetyl-CoA + H2O + Oxaloacetate (R00351, EC 2.3.3.1, 2.3.3.5). Catalysed by citrate synthase: RKE57_16975; 2-methylcitrate synthase: prpC (RKE57_15750).
2. Citrate <=> cis-Aconitate. Citrate <=> cis-Aconitate + H2O (R01325, EC 4.2.1.3). Catalysed by aconitate hydratase: acnA (RKE57_09750); aconitate hydratase 2 / 2-methylisocitrate dehydratase: acnB (RKE57_09765).
3. cis-Aconitate <=> Isocitrate. Isocitrate <=> cis-Aconitate + H2O (R01900, EC 4.2.1.3). Catalysed by aconitate hydratase: acnA; aconitate hydratase 2 / 2-methylisocitrate dehydratase: acnB.
4. Isocitrate <=> Glyoxylate. Isocitrate <=> Succinate + Glyoxylate (R00479, EC 4.1.3.1). Catalysed by isocitrate/methylisocitrate lyase: aceA (RKE57_00745).
5. Acetyl-CoA + Glyoxylate <=> (S)-Malate. (S)-Malate + CoA <=> Acetyl-CoA + H2O + Glyoxylate (R00472, EC 2.3.3.9). Catalysed by malate synthase: aceB (RKE57_00740).
6. (S)-Malate <=> Oxaloacetate. (S)-Malate + NAD+ <=> Oxaloacetate + NADH + H+ (R00342, EC 1.1.1.37). Catalysed by malate dehydrogenase: RKE57_03820.

[Threonine biosynthesis, aspartate => homoserine => threonine (module M00018, complete in this genome)]
1. L-Aspartate <=> 4-Phospho-L-aspartate. ATP + L-Aspartate <=> ADP + 4-Phospho-L-aspartate (R00480, EC 2.7.2.4). Catalysed by bifunctional aspartokinase / homoserine dehydrogenase 1: thrA (RKE57_09310); bifunctional diaminopimelate decarboxylase / aspartate kinase: RKE57_05045.
2. 4-Phospho-L-aspartate <=> L-Aspartate 4-semialdehyde. L-Aspartate 4-semialdehyde + Orthophosphate + NADP+ <=> 4-Phospho-L-aspartate + NADPH + H+ (R02291, EC 1.2.1.11). Catalysed by aspartate-semialdehyde dehydrogenase: RKE57_14905.
3. L-Aspartate 4-semialdehyde <=> L-Homoserine. L-Homoserine + NAD+ <=> L-Aspartate 4-semialdehyde + NADH + H+ (R01773, EC 1.1.1.3). Catalysed by homoserine dehydrogenase: RKE57_15845; bifunctional aspartokinase / homoserine dehydrogenase 1: thrA. Alternatively: L-Homoserine + NADP+ <=> L-Aspartate 4-semialdehyde + NADPH + H+ (R01775, EC 1.1.1.3). Catalysed by homoserine dehydrogenase: RKE57_15845; bifunctional aspartokinase / homoserine dehydrogenase 1: thrA.
4. L-Homoserine <=> O-Phospho-L-homoserine. ATP + L-Homoserine <=> ADP + O-Phospho-L-homoserine (R01771, EC 2.7.1.39). Catalysed by homoserine kinase: RKE57_09315.
5. O-Phospho-L-homoserine <=> L-Threonine. O-Phospho-L-homoserine + H2O <=> L-Threonine + Orthophosphate (R01466, EC 4.2.3.1). Catalysed by threonine synthase: thrC (RKE57_09320).

[Pantothenate biosynthesis, valine/L-aspartate => pantothenate (module M00119, complete in this genome)]
1. L-Valine <=> 3-Methyl-2-oxobutanoic acid. Reaction R01214 (RKE57_03435), as in step 5 of module M00019.
2. 3-Methyl-2-oxobutanoic acid <=> 2-Dehydropantoate. 5,10-Methylenetetrahydrofolate + 3-Methyl-2-oxobutanoic acid + H2O <=> Tetrahydrofolate + 2-Dehydropantoate (R01226, EC 2.1.2.11). Catalysed by 3-methyl-2-oxobutanoate hydroxymethyltransferase: panB (RKE57_08140).
3. 2-Dehydropantoate <=> (R)-Pantoate. (R)-Pantoate + NADP+ <=> 2-Dehydropantoate + NADPH + H+ (R02472, EC 1.1.1.169). Catalysed by 2-dehydropantoate 2-reductase: panE (RKE57_20250).
4. New starting compound: L-Aspartate <=> beta-Alanine. L-Aspartate <=> beta-Alanine + CO2 (R00489, EC 4.1.1.11). Catalysed by aspartate 1-decarboxylase: RKE57_08155.
5. (R)-Pantoate + beta-Alanine <=> Pantothenate. ATP + (R)-Pantoate + beta-Alanine <=> AMP + Diphosphate + Pantothenate (R02473, EC 6.3.2.1). Catalysed by pantoate--beta-alanine ligase: panC (RKE57_08145).

[Leucine biosynthesis, 2-oxoisovalerate => 2-oxoisocaproate (module M00432, complete in this genome)]
1. 3-Methyl-2-oxobutanoic acid + Acetyl-CoA <=> alpha-Isopropylmalate. alpha-Isopropylmalate + CoA <=> Acetyl-CoA + 3-Methyl-2-oxobutanoic acid + H2O (R01213, EC 2.3.3.13). Catalysed by 2-isopropylmalate synthase: RKE57_17375.
2. alpha-Isopropylmalate <=> (2R,3S)-3-Isopropylmalate. alpha-Isopropylmalate <=> 2-Isopropylmaleate + H2O (R03968, EC 4.2.1.33). Catalysed by 3-isopropylmalate/(R)-2-methylmalate dehydratase large subunit: leuC (RKE57_17385); 3-isopropylmalate/(R)-2-methylmalate dehydratase small subunit: leuD (RKE57_17390). Then: (2R,3S)-3-Isopropylmalate <=> 2-Isopropylmaleate + H2O (R04001, EC 4.2.1.33). Catalysed by 3-isopropylmalate/(R)-2-methylmalate dehydratase large subunit: leuC; 3-isopropylmalate/(R)-2-methylmalate dehydratase small subunit: leuD.
3. (2R,3S)-3-Isopropylmalate => 4-Methyl-2-oxopentanoate. (2R,3S)-3-Isopropylmalate + NAD+ <=> (2S)-2-Isopropyl-3-oxosuccinate + NADH + H+ (R04426, EC 1.1.1.85). Catalysed by 3-isopropylmalate dehydrogenase: leuB (RKE57_17395). Then: 4-Methyl-2-oxopentanoate + CO2 <=> (2S)-2-Isopropyl-3-oxosuccinate (R01652). Non-enzymatic.

[dTDP-L-Rha biosynthesis, Glc-1P => dTDP-L-Rha (module M00793, complete in this genome)]
1. D-Glucose 1-phosphate <=> dTDP-glucose. dTTP + D-Glucose 1-phosphate <=> Diphosphate + dTDP-glucose (R02328, EC 2.7.7.24). Catalysed by glucose-1-phosphate thymidylyltransferase: rfbA (RKE57_02400).
2. dTDP-glucose <=> dTDP-4-oxo-6-deoxy-D-glucose. dTDP-glucose <=> dTDP-4-oxo-6-deoxy-D-glucose + H2O (R06513, EC 4.2.1.46). Catalysed by dTDP-glucose 4,6-dehydratase: rfbB (RKE57_02395).
3. dTDP-4-oxo-6-deoxy-D-glucose <=> dTDP-4-dehydro-beta-L-rhamnose (R06514, EC 5.1.3.13). Catalysed by dTDP-4-dehydrorhamnose 3,5-epimerase: rfbC (RKE57_02405).
4. dTDP-4-dehydro-beta-L-rhamnose <=> dTDP-L-rhamnose. dTDP-L-rhamnose + NADP+ <=> dTDP-4-dehydro-beta-L-rhamnose + NADPH + H+ (R02777, EC 1.1.1.133). Catalysed by dTDP-4-dehydrorhamnose reductase: rfbD (RKE57_02410).

[Phenylalanine biosynthesis, chorismate => phenylpyruvate => phenylalanine (module M00024, complete in this genome)]
1. Chorismate <=> Prephenate (R01715, EC 5.4.99.5). Catalysed by chorismate mutase / prephenate dehydratase: pheA (RKE57_13330).
2. Prephenate <=> Phenylpyruvate. Prephenate <=> Phenylpyruvate + H2O + CO2 (R01373, EC 4.2.1.51). Catalysed by chorismate mutase / prephenate dehydratase: pheA.
3. Phenylpyruvate <=> L-Phenylalanine. L-Phenylalanine + 2-Oxoglutarate <=> Phenylpyruvate + L-Glutamate (R00694, EC 2.6.1.57, 2.6.1.9). Catalysed by histidinol-phosphate aminotransferase: hisC, RKE57_13530; aromatic-amino-acid transaminase: RKE57_21250.

[C5 isoprenoid biosynthesis, non-mevalonate pathway (module M00096, partly present)]
1. D-Glyceraldehyde 3-phosphate + Pyruvate <=> 1-Deoxy-D-xylulose 5-phosphate. Pyruvate + D-Glyceraldehyde 3-phosphate <=> 1-Deoxy-D-xylulose 5-phosphate + CO2 (R05636, EC 2.2.1.7). Catalysed by 1-deoxy-D-xylulose-5-phosphate synthase: dxs (RKE57_14535).
2. 1-Deoxy-D-xylulose 5-phosphate <=> 2-C-Methyl-D-erythritol 4-phosphate. 2-C-Methyl-D-erythritol 4-phosphate + NADP+ <=> 1-Deoxy-D-xylulose 5-phosphate + NADPH + H+ (R05688, EC 1.1.1.267). Catalysed by 1-deoxy-D-xylulose-5-phosphate reductoisomerase: RKE57_06730.
3. 2-C-Methyl-D-erythritol 4-phosphate <=> 4-(Cytidine 5'-diphospho)-2-C-methyl-D-erythritol. 2-C-Methyl-D-erythritol 4-phosphate + CTP <=> 4-(Cytidine 5'-diphospho)-2-C-methyl-D-erythritol + Diphosphate (R05633, EC 2.7.7.60). Catalysed by 2-C-methyl-D-erythritol 4-phosphate cytidylyltransferase: ispD (RKE57_07800).
4. 4-(Cytidine 5'-diphospho)-2-C-methyl-D-erythritol <=> 2-Phospho-4-(cytidine 5'-diphospho)-2-C-methyl-D-erythritol. 4-(Cytidine 5'-diphospho)-2-C-methyl-D-erythritol + ATP <=> 2-Phospho-4-(cytidine 5'-diphospho)-2-C-methyl-D-erythritol + ADP (R05634, EC 2.7.1.148). Catalysed by 4-diphosphocytidyl-2-C-methyl-D-erythritol kinase: ispE (RKE57_03515).
5. 2-Phospho-4-(cytidine 5'-diphospho)-2-C-methyl-D-erythritol <=> 2-C-Methyl-D-erythritol 2,4-cyclodiphosphate. 2-Phospho-4-(cytidine 5'-diphospho)-2-C-methyl-D-erythritol <=> 2-C-Methyl-D-erythritol 2,4-cyclodiphosphate + CMP (R05637, EC 4.6.1.12). Catalysed by 2-C-methyl-D-erythritol 2,4-cyclodiphosphate synthase: ispF (RKE57_07805).
6. 2-C-Methyl-D-erythritol 2,4-cyclodiphosphate <=> 1-Hydroxy-2-methyl-2-butenyl 4-diphosphate. 2-C-Methyl-D-erythritol 2,4-cyclodiphosphate + 2 Reduced ferredoxin <=> 1-Hydroxy-2-methyl-2-butenyl 4-diphosphate + H2O + 2 Oxidized ferredoxin (R08689, EC 1.17.7.1). Catalysed by (E)-4-hydroxy-3-methylbut-2-enyl-diphosphate synthase: ispG (RKE57_08185). Alternatively: 1-Hydroxy-2-methyl-2-butenyl 4-diphosphate + H2O + Oxidized flavodoxin <=> 2-C-Methyl-D-erythritol 2,4-cyclodiphosphate + Reduced flavodoxin (R10859, EC 1.17.7.3). Catalysed by (E)-4-hydroxy-3-methylbut-2-enyl-diphosphate synthase: ispG.
7. 1-Hydroxy-2-methyl-2-butenyl 4-diphosphate <=> Isopentenyl diphosphate. 1-Hydroxy-2-methyl-2-butenyl 4-diphosphate + 2 Reduced ferredoxin + 2 H+ <=> Isopentenyl diphosphate + 2 Oxidized ferredoxin + H2O (R05884, EC 1.17.7.4). Catalysed by 4-hydroxy-3-methylbut-2-en-1-yl diphosphate reductase: ispH (RKE57_05610).
8. Isopentenyl diphosphate <=> Dimethylallyl diphosphate. Reaction R01123. No gene is listed for this step.

[Lysine biosynthesis, DAP aminotransferase pathway, aspartate => lysine (module M00527, partly present)]
1. L-Aspartate <=> 4-Phospho-L-aspartate. Reaction R00480 (thrA, RKE57_05045), as in step 1 of module M00018.
2. 4-Phospho-L-aspartate <=> L-Aspartate 4-semialdehyde. Reaction R02291 (RKE57_14905), as in step 2 of module M00018.
3. L-Aspartate 4-semialdehyde <=> (2S,4S)-4-Hydroxy-2,3,4,5-tetrahydrodipicolinate. L-Aspartate 4-semialdehyde + Pyruvate <=> (2S,4S)-4-Hydroxy-2,3,4,5-tetrahydrodipicolinate + H2O (R10147, EC 4.3.3.7). Catalysed by 4-hydroxy-tetrahydrodipicolinate synthase: dapA (RKE57_08105), RKE57_09205.
4. (2S,4S)-4-Hydroxy-2,3,4,5-tetrahydrodipicolinate <=> 2,3,4,5-Tetrahydrodipicolinate. 2,3,4,5-Tetrahydrodipicolinate + NAD+ + H2O <=> (2S,4S)-4-Hydroxy-2,3,4,5-tetrahydrodipicolinate + NADH + H+ (R04198, EC 1.17.1.8). Catalysed by 4-hydroxy-tetrahydrodipicolinate reductase: RKE57_09610. Alternatively: 2,3,4,5-Tetrahydrodipicolinate + NADP+ + H2O <=> (2S,4S)-4-Hydroxy-2,3,4,5-tetrahydrodipicolinate + NADPH + H+ (R04199, EC 1.17.1.8). Catalysed by 4-hydroxy-tetrahydrodipicolinate reductase: RKE57_09610.
5. 2,3,4,5-Tetrahydrodipicolinate <=> LL-2,6-Diaminoheptanedioate. Reaction R07613. No gene is listed for this step.
6. LL-2,6-Diaminoheptanedioate <=> meso-2,6-Diaminoheptanedioate (R02735, EC 5.1.1.7). Catalysed by diaminopimelate epimerase: dapF (RKE57_18120).
7. meso-2,6-Diaminoheptanedioate <=> L-Lysine. meso-2,6-Diaminoheptanedioate <=> L-Lysine + CO2 (R00451, EC 4.1.1.20). Catalysed by bifunctional diaminopimelate decarboxylase / aspartate kinase: RKE57_05045.

[Ubiquinone biosynthesis, prokaryotes, chorismate (+ polyprenyl-PP) => ubiquinol (module M00117, partly present)]
1. Chorismate <=> 4-Hydroxybenzoate. Reaction R01302. No gene is listed for this step.
2. 4-Hydroxybenzoate + all-trans-Polyprenyl diphosphate <=> 4-Hydroxy-3-polyprenylbenzoate. all-trans-Polyprenyl diphosphate + 4-Hydroxybenzoate <=> 4-Hydroxy-3-polyprenylbenzoate + Diphosphate (R05000, EC 2.5.1.39). Catalysed by 4-hydroxybenzoate polyprenyltransferase: ubiA (RKE57_19755).
3. 4-Hydroxy-3-polyprenylbenzoate <=> 2-Polyprenylphenol. Reaction R04985. No gene is listed for this step.
4. 2-Polyprenylphenol <=> 2-Polyprenyl-6-hydroxyphenol. Reaction R08768. No gene is listed for this step.
5. 2-Polyprenyl-6-hydroxyphenol <=> 2-Polyprenyl-6-methoxyphenol. 2-Polyprenyl-6-hydroxyphenol + S-Adenosyl-L-methionine <=> 2-Polyprenyl-6-methoxyphenol + S-Adenosyl-L-homocysteine (R08769, EC 2.1.1.222). Catalysed by 2-polyprenyl-6-hydroxyphenyl methylase / 3-demethylubiquinone-9 3-methyltransferase: ubiG (RKE57_14330).
6. 2-Polyprenyl-6-methoxyphenol <=> 2-Methoxy-6-all-trans-polyprenyl-1,4-benzoquinol. 2-Polyprenyl-6-methoxyphenol + Oxygen <=> 2-Methoxy-6-all-trans-polyprenyl-1,4-benzoquinol + H2O (R12658, EC 1.14.13.-). Catalysed by 2-octaprenyl-6-methoxyphenol hydroxylase: ubiH (RKE57_03265).
7. 2-Methoxy-6-all-trans-polyprenyl-1,4-benzoquinol <=> 5-Methoxy-2-methyl-3-(all-trans-polyprenyl)benzene-1,4-diol. S-Adenosyl-L-methionine + 2-Methoxy-6-all-trans-polyprenyl-1,4-benzoquinol <=> S-Adenosyl-L-homocysteine + 5-Methoxy-2-methyl-3-(all-trans-polyprenyl)benzene-1,4-diol (R09737, EC 2.1.1.201). Catalysed by demethylmenaquinone methyltransferase / 2-methoxy-6-polyprenyl-1,4-benzoquinol methylase: ubiE (RKE57_18040).
8. 5-Methoxy-2-methyl-3-(all-trans-polyprenyl)benzene-1,4-diol <=> 3-Demethylubiquinol. 5-Methoxy-2-methyl-3-(all-trans-polyprenyl)benzene-1,4-diol + Reduced acceptor + Oxygen <=> 3-Demethylubiquinol + Acceptor + H2O (R12067, EC 1.14.99.60). Catalysed by 3-demethoxyubiquinol 3-hydroxylase: RKE57_03270; 3-demethoxyubiquinol 3-hydroxylase: coq7 (RKE57_19260).
9. 3-Demethylubiquinol <=> Ubiquinol. S-Adenosyl-L-methionine + 3-Demethylubiquinol <=> S-Adenosyl-L-homocysteine + Ubiquinol (R12657, EC 2.1.1.64). Catalysed by 2-polyprenyl-6-hydroxyphenyl methylase / 3-demethylubiquinone-9 3-methyltransferase: ubiG.

[Ornithine-ammonia cycle (module M00978, partly present)]
1. Ammonia <=> L-Glutamine. ATP + L-Glutamate + Ammonia <=> ADP + Orthophosphate + L-Glutamine (R00253, EC 6.3.1.2). Catalysed by glutamine synthetase: glnA (RKE57_00375), RKE57_07160.
2. L-Glutamine <=> Carbamoyl phosphate. 2 ATP + L-Glutamine + HCO3- + H2O <=> 2 ADP + Orthophosphate + L-Glutamate + Carbamoyl phosphate (R00575, EC 6.3.5.5). Catalysed by carbamoyl-phosphate synthase large subunit: carB (RKE57_09620); carbamoyl-phosphate synthase small subunit: carA (RKE57_09615).
3. Carbamoyl phosphate <=> L-Citrulline. Reaction R01398. No gene is listed for this step.
4. L-Citrulline <=> N-(L-Arginino)succinate. ATP + L-Citrulline + L-Aspartate <=> AMP + Diphosphate + N-(L-Arginino)succinate (R01954, EC 6.3.4.5). Catalysed by argininosuccinate synthase: RKE57_14270.
5. N-(L-Arginino)succinate <=> L-Arginine. N-(L-Arginino)succinate <=> Fumarate + L-Arginine (R01086, EC 4.3.2.1). Catalysed by argininosuccinate lyase: argH (RKE57_14245).
6. L-Arginine <=> CO2 + Ammonia. Reaction R13308. No gene is listed for this step.

[C10-C20 isoprenoid biosynthesis, bacteria (module M00364, partly present)]
1. Dimethylallyl diphosphate + Isopentenyl diphosphate <=> Geranyl diphosphate. Dimethylallyl diphosphate + Isopentenyl diphosphate <=> Diphosphate + Geranyl diphosphate (R01658, EC 2.5.1.1). Catalysed by farnesyl diphosphate synthase: RKE57_15100.
2. Geranyl diphosphate + Isopentenyl diphosphate <=> trans,trans-Farnesyl diphosphate. Geranyl diphosphate + Isopentenyl diphosphate <=> Diphosphate + trans,trans-Farnesyl diphosphate (R02003, EC 2.5.1.10). Catalysed by farnesyl diphosphate synthase: RKE57_15100.
3. trans,trans-Farnesyl diphosphate + Isopentenyl diphosphate <=> Geranylgeranyl diphosphate. Reaction R02061. No gene is listed for this step.

[Further reactions]
  3-Oxo-OPC8-CoA <=> OPC6-CoA. OPC6-CoA + Acetyl-CoA <=> CoA + 3-Oxo-OPC8-CoA (R07891, EC 2.3.1.16). Catalysed by acetyl-CoA acyltransferase: RKE57_08830.
  3-Oxo-OPC6-CoA <=> OPC4-CoA. OPC4-CoA + Acetyl-CoA <=> CoA + 3-Oxo-OPC6-CoA (R07895, EC 2.3.1.16). Catalysed by acetyl-CoA acyltransferase: RKE57_08830.
  3-Oxo-OPC4-CoA <=> (+)-7-Isojasmonic acid CoA. (+)-7-Isojasmonic acid CoA + Acetyl-CoA <=> CoA + 3-Oxo-OPC4-CoA (R07899, EC 2.3.1.16). Catalysed by acetyl-CoA acyltransferase: RKE57_08830.
  Acetyl-CoA <=> Acetoacetyl-CoA. 2 Acetyl-CoA <=> CoA + Acetoacetyl-CoA (R00238, EC 2.3.1.16, 2.3.1.9). Catalysed by acetyl-CoA C-acetyltransferase: RKE57_00435, RKE57_15395; acetyl-CoA acyltransferase: RKE57_08830.
  Chorismate <=> Isochorismate (R01717, EC 5.4.4.2). Catalysed by isochorismate synthase: RKE57_12115.
  1,4-Dihydroxy-2-naphthoyl-CoA <=> 1,4-Dihydroxy-2-naphthoate. 1,4-Dihydroxy-2-naphthoyl-CoA + H2O <=> 1,4-Dihydroxy-2-naphthoate + CoA (R07262, EC 3.1.2.28). Catalysed by 1,4-dihydroxy-2-naphthoyl-CoA hydrolase: RKE57_00335.
  2-Phosphoglycolate <=> Glycolate. 2-Phosphoglycolate + H2O <=> Glycolate + Orthophosphate (R01334, EC 3.1.3.18). Catalysed by phosphoglycolate phosphatase: gph (RKE57_02175), RKE57_16785.
  Hydrogen peroxide <=> Oxygen. 2 Hydrogen peroxide <=> Oxygen + 2 H2O (R00009, EC 1.11.1.6). Catalysed by catalase: RKE57_01135, RKE57_05805, RKE57_15640.
  Glycine <=> L-Serine. 5,10-Methylenetetrahydrofolate + Glycine + H2O <=> Tetrahydrofolate + L-Serine (R00945, EC 2.1.2.1). Catalysed by glycine hydroxymethyltransferase: glyA (RKE57_02705).
  Hydroxypyruvate <=> D-Glycerate. D-Glycerate + NAD+ <=> Hydroxypyruvate + NADH + H+ (R01388, EC 1.1.1.81). Catalysed by glyoxylate/hydroxypyruvate/2-ketogluconate reductase: RKE57_14910.
  Hydroxypyruvate <=> D-Glycerate. D-Glycerate + NADP+ <=> Hydroxypyruvate + NADPH + H+ (R01392, EC 1.1.1.79, 1.1.1.81). Catalysed by glyoxylate/hydroxypyruvate/2-ketogluconate reductase: RKE57_14910.
  D-Glycerate <=> 3-Phospho-D-glycerate. ATP + D-Glycerate <=> ADP + 3-Phospho-D-glycerate (R01514, EC 2.7.1.31). Catalysed by D-glycerate 3-kinase: RKE57_15770.
  Glycine <=> Ammonia. Glycine + Tetrahydrofolate + NAD+ <=> 5,10-Methylenetetrahydrofolate + Ammonia + CO2 + NADH + H+ (R01221, EC 1.4.1.27). Catalysed by glycine cleavage system P protein (glycine dehydrogenase): gcvP (RKE57_15620); dihydrolipoyl dehydrogenase: RKE57_05905, lpdA (RKE57_13775), lpdA (RKE57_18340); glycine cleavage system T protein (aminomethyltransferase): gcvT (RKE57_15975); glycine cleavage system H protein: gcvH (RKE57_15970).
  Demethylmenaquinol <=> Menaquinol. Demethylmenaquinol + S-Adenosyl-L-methionine <=> Menaquinol + S-Adenosyl-L-homocysteine (R09736, EC 2.1.1.163). Catalysed by demethylmenaquinone methyltransferase / 2-methoxy-6-polyprenyl-1,4-benzoquinol methylase: ubiE.
  D-Fructose 6-phosphate <=> D-Mannose 6-phosphate. D-Mannose 6-phosphate <=> D-Fructose 6-phosphate (R00772, EC 5.3.1.8). Catalysed by mannose-1-phosphate guanylyltransferase / mannose-6-phosphate isomerase: RKE57_02415.
  D-Mannose 6-phosphate <=> D-Mannose 1-phosphate (R01818, EC 5.4.2.8). Catalysed by phosphomannomutase / phosphoglucomutase: RKE57_01275, RKE57_02420.
  D-Mannose 1-phosphate <=> GDP-mannose. GTP + D-Mannose 1-phosphate <=> Diphosphate + GDP-mannose (R00885, EC 2.7.7.13). Catalysed by mannose-1-phosphate guanylyltransferase / mannose-6-phosphate isomerase: RKE57_02415.
  Uroporphyrinogen III <=> Precorrin 2. 2 S-Adenosyl-L-methionine + Uroporphyrinogen III <=> 2 S-Adenosyl-L-homocysteine + Precorrin 2 (R03194, EC 2.1.1.107). Catalysed by uroporphyrin-III C-methyltransferase: RKE57_00445.
  Anthraniloyl-CoA <=> 2-Methylquinolin-4-ol. Anthraniloyl-CoA + 2 Malonyl-CoA <=> 2-Methylquinolin-4-ol + 3 CO2 + 3 CoA (R12049, EC 2.3.1.-). Catalysed by acyl carrier protein: acpP (RKE57_04315), RKE57_20465, RKE57_20470.
  Indoleglycerol phosphate <=> Indole. Indoleglycerol phosphate <=> Indole + D-Glyceraldehyde 3-phosphate (R02340, EC 4.2.1.20). Catalysed by tryptophan synthase alpha chain: trpA; tryptophan synthase beta chain: trpB.
  L-Methionine <=> S-Adenosyl-L-methionine. Orthophosphate + Diphosphate + S-Adenosyl-L-methionine <=> ATP + L-Methionine + H2O (R00177, EC 2.5.1.6). Catalysed by S-adenosylmethionine synthetase: metK (RKE57_03050).
  L-Tryptophan <=> 7-Chloro-L-tryptophan. L-Tryptophan + FADH2 + Cl- + Oxygen + H+ <=> 7-Chloro-L-tryptophan + FAD + 2 H2O (R09570, EC 1.14.19.9). Catalysed by tryptophan 7-halogenase: RKE57_10990.
  Prephenate <=> L-Arogenate. Oxaloacetate + L-Arogenate <=> L-Aspartate + Prephenate (R01731, EC 2.6.1.57). Catalysed by aromatic-amino-acid transaminase: RKE57_21250.
  L-Arogenate <=> L-Phenylalanine. L-Arogenate <=> L-Phenylalanine + H2O + CO2 (R00691, EC 4.2.1.51). Catalysed by chorismate mutase / prephenate dehydratase: pheA.
  L-Glutamate + L-Cysteine => gamma-L-Glutamyl-L-cysteine. ATP + L-Glutamate + L-Cysteine <=> ADP + Orthophosphate + gamma-L-Glutamyl-L-cysteine (R00894, EC 6.3.2.2). Catalysed by glutamate---cysteine ligase: RKE57_17715.
  L-Histidine => Hercynine. L-Histidine + 3 S-Adenosyl-L-methionine + H+ <=> Hercynine + 3 S-Adenosyl-L-homocysteine (R01169, EC 2.1.1.44). Catalysed by L-histidine Nalpha-methyltransferase: egtD (RKE57_20910).
  trans,trans-Farnesyl diphosphate <=> di-trans,poly-cis-Undecaprenyl diphosphate. trans,trans-Farnesyl diphosphate + 8 Isopentenyl diphosphate <=> di-trans,poly-cis-Undecaprenyl diphosphate + 8 Diphosphate (R06447, EC 2.5.1.31). Catalysed by undecaprenyl diphosphate synthase: uppS (RKE57_06740).
  trans,trans-Farnesyl diphosphate <=> all-trans-Octaprenyl diphosphate. trans,trans-Farnesyl diphosphate + 5 Isopentenyl diphosphate <=> all-trans-Octaprenyl diphosphate + 5 Diphosphate (R09248, EC 2.5.1.90). Catalysed by octaprenyl-diphosphate synthase: RKE57_05070.
  Acyl-carrier protein + Malonyl-CoA <=> Malonyl-[acyl-carrier protein]. Malonyl-CoA + Acyl-carrier protein <=> CoA + Malonyl-[acyl-carrier protein] (R01626, EC 2.3.1.39). Catalysed by [acyl-carrier-protein] S-malonyltransferase: fabD (RKE57_04305), mdcH (RKE57_05345).
  Acetyl-CoA <=> Malonyl-CoA. ATP + Acetyl-CoA + HCO3- <=> ADP + Orthophosphate + Malonyl-CoA (R00742, EC 6.4.1.2). Catalysed by acetyl-CoA carboxylase, biotin carboxylase subunit: accC (RKE57_18945); acetyl-CoA carboxylase carboxyl transferase subunit alpha: RKE57_06680; acetyl-CoA carboxylase carboxyl transferase subunit beta: accD (RKE57_14850); acetyl-CoA carboxylase biotin carboxyl carrier protein: accB (RKE57_18940).
  Acetate <=> Acetyl-CoA. ATP + Acetate + CoA <=> AMP + Diphosphate + Acetyl-CoA (R00235, EC 6.2.1.1). Catalysed by acetyl-CoA synthetase: acs (RKE57_20730).
  Propanoyl-CoA + Acetyl-CoA <=> 2-Methylacetoacetyl-CoA. Propanoyl-CoA + Acetyl-CoA <=> CoA + 2-Methylacetoacetyl-CoA (R00927, EC 2.3.1.16). Catalysed by acetyl-CoA acyltransferase: RKE57_08830.
